# De Novo Triacylglycerol Biosynthesis TG(18:0/18:1(11Z)/18:1(11Z)) (SMP0089837, PW090857)

Organism: Rattus norvegicus
Category: Metabolic

## Summary
A triglyceride (TG, triacylglycerol, TAG, or triacylglyceride) is an ester derived from glycerol and three fatty acids. Triglycerides are the main constituents of body fat in humans and other animals, as well as vegetable fat. They are also present in the blood to enable the bidirectional transference of adipose fat and blood glucose from the liver, and are a major component of human skin oils (Wikipedia). De novo biosynthesis of triglycerides is also known as the phosphatidic acid pathway, and it is mainly associated with the liver and adipose tissue. All membrane-localized enzymes are coloured dark green in the image. First, dihydroxyacetone phosphate (or glycerone phosphate) from glycolysis is used by the cytosolic enzyme glycerol-3-phosphate dehydrogenase [NAD(+)] to synthesize sn-glycerol 3-phosphate. Second, the mitochondrial outer membrane enzyme glycerol-3-phosphate acyltransferase esterifies an acyl-group to the sn-1 position of sn-glycerol 3-phosphate to form 1-acyl-sn-glycerol 3-phosphate (lysophosphatidic acid or LPA). The next three steps are localized to the endoplasmic reticulum membrane. The enzyme 1-acyl-sn-glycerol-3-phosphate acyltransferase converts LPA into phosphatidic acid (1,2-diacyl-sn-glycerol 3-phosphate) by esterifying an acyl-group to the sn-2 position of the glycerol backbone. Next, magnesium-dependent phosphatidate phosphatase catalyzes the conversion of phosphatidic acid into diacylglycerol. Last, the enzyme diacylglycerol O-acyltransferase synthesizes triacylglycerol from diacylglycerol and a fatty acyl-CoA.

## Reactions and transport
1. NADH + Dihydroxyacetone phosphate + Hydrogen Ion => NAD + Glycerol 3-phosphate; catalysed by Glycerol-3-phosphate dehydrogenase [NAD(+)], cytoplasmic (Gpd1l)
2. Stearoyl-CoA + Glycerol 3-phosphate => Coenzyme A + LPA(18:0/0:0); catalysed by Glycerol-3-phosphate acyltransferase 2, mitochondrial (Gpat2)
3. Transport: LPA(18:0/0:0) [Mitochondrial Outer Membrane] => LPA(18:0/0:0) [Endoplasmic Reticulum Membrane]
4. LPA(18:0/0:0) + cis-Vaccenoyl-CoA => Coenzyme A + PA(18:0/18:1(11Z)); catalysed by 1-acylglycerol-3-phosphate O-acyltransferase 1
5. Water + PA(18:0/18:1(11Z)) => DG(18:0/18:1(11Z)/0:0) + Phosphate; catalysed by Lipin 2
6. DG(18:0/18:1(11Z)/0:0) + cis-Vaccenoyl-CoA => Coenzyme A + TG(18:0/18:1(11Z)/18:1(11Z)); catalysed by Diacylglycerol O-acyltransferase (Dgat1)

## Linked pathways
Glycolysis via Dihydroxyacetone phosphate

## Proteins
Glycerol-3-phosphate dehydrogenase [NAD(+)] (Gpd1l, D3ZAP9); Glycerol-3-phosphate acyltransferase 2, mitochondrial (Gpat2, D3ZI76); 1-acylglycerol-3-phosphate O-acyltransferase 1; Lipin 2; Diacylglycerol O-acyltransferase 1 (Dgat1, Q9ERM3)

## Metabolites
Coenzyme A; DG(18:0/18:1(11Z)/0:0); Dihydroxyacetone phosphate; Glycerol 3-phosphate; Hydrogen Ion; LPA(18:0/0:0); NAD; NADH; PA(18:0/18:1(11Z)); Phosphate; Stearoyl-CoA; TG(18:0/18:1(11Z)/18:1(11Z)); Water; cis-Vaccenoyl-CoA